Organism: Saccharomyces cerevisiae S288C
Source: YMDB

## Reactions of these enzymes among the pathway's metabolites
1. PA(10:0/12:0) + Hydrogen Ion + Cytidine triphosphate => Pyrophosphate + CDP-DG(10:0/12:0); enzyme: Phosphatidate cytidylyltransferase (CDS1), Phosphatidate cytidylyltransferase, mitochondrial (TAM41)
2. CDP-DG(10:0/12:0) + Glycerol 3-phosphate => PGP(16:0/16:0) + Hydrogen Ion + Cytidine monophosphate; enzyme: CDP-diacylglycerol--glycerol-3-phosphate 3-phosphatidyltransferase (PGS1)
3. PGP(16:0/16:0) + water => phosphate + PG(16:0/16:0); enzyme: Phosphatidylglycerophosphatase GEP4, mitochondrial (GEP4)
4. PG(16:0/16:0) + CDP-DG(22:1(9Z)/22:1(9Z)) => Cytidine monophosphate + Hydrogen Ion + CL(10:0/12:0/22:1(9Z)/22:1(9Z)); enzyme: Cardiolipin synthase (CRD1)
5. CL(10:0/12:0/22:1(9Z)/22:1(9Z)) => 1-MLCL(0:0/16:0/16:0/16:0); enzyme: Cld1p (N1P9W4)
6. 2-MLCL(16:0/16:0/16:0/0:0) => CL(10:0/12:0/22:1(9Z)/22:1(9Z)); enzyme: Taz1p (N1NWI7)

## Proteins
Probable 1-acyl-sn-glycerol-3-phosphate acyltransferase (SLC1, YDL052C, P33333); Glycerol-3-phosphate O-acyltransferase 1 (GPT1, YBL011W, P32784); Glycerol-3-phosphate O-acyltransferase 2 (GPT2, YKR067W, P36148); Lysophospholipid acyltransferase (ALE1, YOR175C, Q08548); CDP-diacylglycerol--glycerol-3-phosphate 3-phosphatidyltransferase (PGS1, YCL004W, P25578); Phosphatidate cytidylyltransferase (CDS1, YBR029C, P38221); Cardiolipin synthase (CRD1, YDL142C, Q07560); Lipase 5 (TGL5, YOR081C, Q12043); Lipase 4 (TGL4, YKR089C, P36165); Phosphatidylglycerophosphatase GEP4, mitochondrial (GEP4, YHR100C, P38812); Taz1p (N1NWI7); Cld1p (N1P9W4); Mitochondrial distribution and morphology protein 35 (MDM35, YKL053C-A, O60200); Mitochondrial distribution and morphology protein 10 (MDM10, YAL010C, P18409); Maintenance of mitochondrial morphology protein 1 (MMM1, YLL006W, P41800); Mitochondrial distribution and morphology protein 34 (MDM34, YGL219C, P53083); Phosphatidate cytidylyltransferase, mitochondrial (TAM41, YGR046W, P53230); Protein UPS1, mitochondrial (UPS1, YLR193C, Q05776); Lysophosphatidic acid:oleoyl-CoA acyltransferase 1 (LOA1, YPR139C, Q06508); Mitochondrial distribution and morphology protein 12 (MDM12, YOL009C, Q92328)

## Metabolites
Coenzyme A; Glycerol 3-phosphate; Pyrophosphate; LPA(16:0/0:0); Cytidine triphosphate; Palmityl-CoA; Dihydroxyacetone phosphate; Cytidine monophosphate; NADPH; NADP; hexadec-2-enoyl-CoA; palmitoyl-CoA; hydron; water; phosphate; PA(16:0/16:1(9Z)); CL(10:0/12:0/22:1(9Z)/22:1(9Z)); 1-MLCL(0:0/16:0/16:0/16:0); 2-MLCL(16:0/16:0/16:0/0:0); CDP-DG(10:0/12:0); CDP-DG(22:1(9Z)/22:1(9Z)); PA(10:0/12:0); PGP(16:0/16:0); PG(16:0/16:0); Glycerone phosphate

Pathway: Cardiolipin Biosynthesis CL(10:0/12:0/22:1(9Z)/22:1(9Z)) (PW003966)